Phenylalanine, tyrosine and tryptophan biosynthesis in Staphylococcus condimenti
Subsystem of 70255.15 (emmamglass/ProbioticsAndWomensHealth), a genome-scale metabolic model of Staphylococcus condimenti. It holds 19 reactions and 26 genes.
The model file names no subsystems; reactions are grouped by the subsystem or pathway that their identifiers have in BiGG, VMH, KEGG or MetaCyc, so a group may be only a fragment of its pathway.
The model names genes by KEGG entries, such as scv:A4G25_12625. These are probably homologs, not this organism's own genes.

reaction | equation | compartment | EC | gene rule | PMID
L-Arogenate hydro-lyase (decarboxylating) | Pretyrosine + H+ -> L-Phenylalanine + H2O + CO2 | cytosol | 4.2.1.51, 4.2.1.91 | scv:A4G25_12625 or bbay:A4V04_08065 or ipo:Ilyop_1568 | -
Shikimate 5-Dehydrogenase | Shikimate + NADP <-> NADPH + H+ + 3-Dehydroshikimate | cytosol | 1.1.1.25, 1.1.1.282 | puv:PUV_21100 or msu:MS0133 or cap:CLDAP_13020 or scv:A4G25_01380 | -
3-DEHYDROQUINATE-DEHYDRATASE-RXN | 5-Dehydroquinate <-> 3-Dehydroshikimate + H2O | cytosol | 4.2.1.10 | puv:PUV_21100 or scv:A4G25_05420 | -
L-arogenate:2-oxoglutarate aminotransferase | Oxaloacetate + Pretyrosine <-> L-Aspartate + Prephenate | cytosol | 2.6.1.57, 2.6.1.78 | mdv:C5Q96_00430 | -
Prephenate Dehydratase | Prephenate + H+ -> H2O + CO2 + Phenylpyruvate | cytosol | 4.2.1.51, 4.2.1.91 | scv:A4G25_12625 or bbay:A4V04_08065 or ipo:Ilyop_1568 | -
Prephenate Dehydrogenase | NAD + Prephenate -> NADH + CO2 + p-hydroxyphenylpyruvate | cytosol | 1.3.1.12 | scv:A4G25_02425 | -
Dahpsyn-Rxn.N | H2O + Phosphoenolpyruvate + D-Erythrose4-phosphate -> Phosphate + DAHP | cytosol | 2.5.1.54, 4.1.2.15 | scv:A4G25_00805 | -
3-Dehydroquinate-Synthase-Rxn.D | DAHP -> 5-Dehydroquinate + Phosphate | cytosol | 4.2.3.4 | scv:A4G25_01975 | -
ATP:shikimate 3-phosphotransferase | ATP + Shikimate <-> ADP + H+ + 3-phosphoshikimate | cytosol | 2.7.1.71 | sca:SCA_1162 | -
3-Phosphoshikimate 1-Carboxyvinyltransferase | 3-phosphoshikimate + Phosphoenolpyruvate -> 5-O--1-Carboxyvinyl-3-phosphoshikimate + Phosphate | cytosol | 2.5.1.19 | scv:A4G25_01980 or emg:BBD33_02220 or rar:RIA_1481 | -
Chorismate Synthase | 5-O--1-Carboxyvinyl-3-phosphoshikimate -> Phosphate + Chorismate | cytosol | 4.2.3.5 | scv:A4G25_01970 | -
ANS | Chorismate + L-Glutamine -> Anthranilate + Pyruvate + L-Glutamate + H+ | cytosol | 4.1.3.27 | scv:A4G25_02415 or scv:A4G25_02410 | -
ANPRT | Anthranilate + PRPP -> N-5-phosphoribosyl-anthranilate + PPi + H+ | cytosol | 2.4.2.18 | scv:A4G25_02405 or daa:AKL17_1428 | -
Pra Isomerase | N-5-phosphoribosyl-anthranilate <-> 1-(2-carboxyphenylamino)-1-deoxyribulose 5-phosphate | cytosol | 5.3.1.24 | scv:A4G25_02395 | -
1-(2-Carboxyphenylamino)-1-deoxy-D-ribulose-5-phosphate | H+ + 1-(2-carboxyphenylamino)-1-deoxyribulose 5-phosphate -> H2O + CO2 + Indoleglycerol phosphate | cytosol | 4.1.1.48 | scv:A4G25_02400 | -
(1S,2R)-1-C-(Indol-3-Yl)Glycerol 3-Phosphate D-Glyceraldehyde-3-Phosphate-Lyase | Indoleglycerol phosphate <-> Glyceraldehyde3-phosphate + indol | cytosol | 4.1.2.8, 4.2.1.20 | scv:A4G25_02385 or scv:A4G25_02390 | -
L-Serine hydro-lyase (adding indoleglycerol-phosphate) | L-Serine + indol -> L-Tryptophan + H2O | cytosol | 4.2.1.122, 4.2.1.20 | scv:A4G25_02385 or scv:A4G25_02390 | -
Chorismate Pyruvate-Lyase (Amino-Accepting; Anthranilate-Forming) | NH3 + Chorismate -> H2O + Pyruvate + H+ + Anthranilate | cytosol | 4.1.3.27 | scv:A4G25_02415 or scv:A4G25_02410 | -
Chorismate Mutase | Chorismate -> Prephenate | cytosol | 5.4.99.5 | scv:A4G25_01200 or scv:A4G25_00805 | -